Cholesterol biosynthesis 1 (Bloch pathway) in Homo sapiens
Subsystem of blankName (saracardoso/Metabolic_Models), a genome-scale metabolic model of Homo sapiens. It holds 27 reactions and 21 genes.

1. MAR01440, EC 1.1.1.34
   2 H+ + HMG-CoA + 2 NADPH → (R)-mevalonate + CoA + 2 NADP+  (cytosol)
   Genes: HMGCR
   Evidence: PMID 10698924, 11108725, 12454262, 3745272, 3883347

2. MAR01445, EC 2.7.1.36
   (R)-mevalonate + ATP → (R)-5-phosphomevalonate + ADP + H+  (cytosol)
   Genes: MVK
   Evidence: PMID 1377680, 14730012, 11108725, 11111075, 12121718, 14730012, 17180682, 7904598

3. MAR01448, EC 2.7.4.2
   (R)-5-diphosphomevalonate + ADP ⇌ (R)-5-phosphomevalonate + ATP  (cytosol)
   Genes: PMVK
   Evidence: PMID 16519518, 14729858, 10191291, 11108725, 12121718, 14729858, 17180682, 8663599

4. MAR01454, EC 5.3.3.2
   isopentenyl-pPP → dimethylallyl-PP  (cytosol)
   Genes: IDI1 or IDI2
   Evidence: PMID 8806705, 11108725, 12121718, 17180682, 8806705

5. MAR01465, EC 2.5.1.21
   PPi + presqualene-PP ⇌ 2 farnesyl-PP  (cytosol)
   Genes: FDFT1
   Evidence: PMID 10896663, 11108725, 1527001, 17180682, 7864626, 8509416

6. MAR01467, EC 2.5.1.21
   H+ + NADPH + presqualene-PP → NADP+ + PPi + squalene  (cytosol)
   Genes: FDFT1
   Evidence: PMID 10896663, 10449533, 1527001, 7864626, 8509416

7. MAR01470, EC 1.14.13.132
   H+ + NADPH + O2 + squalene → H2O + NADP+ + squalene 2,3-oxide  (cytosol)
   Genes: SQLE
   Evidence: PMID 10666321, 10484604, 10666321, 11108725, 7946524, 8993542

8. MAR01473, EC 5.4.99.7
   squalene 2,3-oxide → lanosterol  (cytosol)
   Genes: LSS
   Evidence: PMID 8593458, 5918048, 10484604, 11108725, 7639730, 7946524, 8993542

9. MAR01477, EC 1.14.13.70
   H+ + lanosterol + NADPH + O2 → 4,4-dimethyl-14alpha-hydroxymethyl-5alpha-cholesta-8,24-dien-3beta-ol + H2O + NADP+  (cytosol)
   Genes: CYP51A1

10. MAR01478, EC 1.14.13.70
   4,4-dimethyl-14alpha-hydroxymethyl-5alpha-cholesta-8,24-dien-3beta-ol + H+ + NADPH + O2 → 4,4-dimethyl-14alpha-formyl-5alpha-cholesta-8,24-dien-3beta-ol + 2 H2O + NADP+  (cytosol)
   Genes: CYP51A1

11. MAR01479, EC 1.14.13.70
   4,4-dimethyl-14alpha-formyl-5alpha-cholesta-8,24-dien-3beta-ol + NADPH + O2 → 4,4-dimethyl-5alpha-cholesta-8,14,24-trien-3beta-ol + formate + H2O + NADP+  (cytosol)
   Genes: CYP51A1
   Evidence: PMID 11111101

12. MAR01484, EC 1.3.1.70
   4,4-dimethyl-5alpha-cholesta-8,14,24-trien-3beta-ol + H+ + NADPH → 14-demethyllanosterol + NADP+  (cytosol)
   Genes: LBR or TM7SF2
   Evidence: PMID 16784888, 11969204, 7946524

13. MAR01490, EC 1.14.13.72
   14-demethyllanosterol + H+ + NADPH + O2 → 4alpha-hydroxymethyl-4beta-methyl-5alpha-cholesta-8,24-dien-3beta-ol + H2O + NADP+  (cytosol)
   Genes: MSMO1 or FAXDC2

14. MAR01493, EC 1.14.13.72
   4alpha-hydroxymethyl-4beta-methyl-5alpha-cholesta-8,24-dien-3beta-ol + H+ + NADPH + O2 → 4alpha-formyl-4beta-methyl-5alpha-cholesta-8,24-dien-3beta-ol + 2 H2O + NADP+  (cytosol)
   Genes: MSMO1 or FAXDC2

15. MAR01494, EC 1.14.13.72
   4alpha-formyl-4beta-methyl-5alpha-cholesta-8,24-dien-3beta-ol + H+ + NADPH + O2 → 4alpha-carboxy-4beta-methyl-5alpha-cholesta-8,24-dien-3beta-ol + H2O + NADP+  (cytosol)
   Genes: MSMO1 or FAXDC2

16. MAR01495, EC 1.1.1.170
   4alpha-carboxy-4beta-methyl-5alpha-cholesta-8,24-dien-3beta-ol + NADP+ → 3-keto-4-methylzymosterol + CO2 + H+ + NADPH  (cytosol)
   Genes: NSDHL or MAGEA2B or MAGEA2
   Evidence: PMID 10369263, 11969204, 12837764, 14506130, 7946524

17. MAR01500, EC 1.1.1.270
   3-keto-4-methylzymosterol + 3 H+ + NADP+ ⇌ 4alpha-methylzymosterol + NADPH  (cytosol)
   Genes: HSD17B7
   Evidence: PMID 11969204, 10544267, 12732193, 12829805

18. MAR01502, EC 1.14.13.72
   4alpha-methylzymosterol + H+ + NADPH + O2 → 4alpha-hydroxymethyl-5alpha-cholesta-8,24-dien-3beta-ol + H2O + NADP+  (cytosol)
   Genes: MSMO1 or FAXDC2

19. MAR01503, EC 1.14.13.72
   4alpha-hydroxymethyl-5alpha-cholesta-8,24-dien-3beta-ol + H+ + NADPH + O2 → 4alpha-formyl-5alpha-cholesta-8,24-dien-3beta-ol + 2 H2O + NADP+  (cytosol)
   Genes: MSMO1 or FAXDC2

20. MAR01504, EC 1.14.13.72
   4alpha-formyl-5alpha-cholesta-8,24-dien-3beta-ol + H+ + NADPH + O2 → 4alpha-carboxy-5alpha-cholesta-8,24-dien-3beta-ol + H2O + NADP+  (cytosol)
   Genes: MSMO1 or FAXDC2

21. MAR01505, EC 1.1.1.170
   4alpha-carboxy-5alpha-cholesta-8,24-dien-3beta-ol + NADP+ → 5alpha-cholesta-8,24-dien-3-one + CO2 + H+ + NADPH  (cytosol)
   Genes: NSDHL
   Evidence: PMID 14506130

22. MAR01509, EC 1.1.1.270
   5alpha-cholesta-8,24-dien-3-one + H+ + NADPH → NADP+ + zymosterol  (cytosol)
   Genes: HSD17B7
   Evidence: PMID 11969204

23. MAR01512, EC 5.3.3.5
   zymosterol → 5alpha-cholesta-7,24-dien-3beta-ol  (cytosol)
   Genes: EBP
   Evidence: PMID 10391218, 10391219, 12133002, 2422166, 7946524

24. MAR01516, EC 1.14.21.6
   5alpha-cholesta-7,24-dien-3beta-ol + H+ + NADPH + O2 → 7-dehydrodesmosterol + 2 H2O + NADP+  (cytosol)
   Genes: SC5D
   Evidence: PMID 12189593, 12812989, 11969204

25. MAR01519, EC 1.3.1.21
   7-dehydrodesmosterol + H+ + NADPH → desmosterol + NADP+  (cytosol)
   Genes: DHCR7
   Evidence: PMID 9465114, 15670717, 9465114, 11111101

26. MAR01526, EC 1.3.1.72
   desmosterol + H+ + NADPH → cholesterol + NADP+  (cytosol)
   Genes: DHCR24
   Evidence: PMID 11519011, 15670717, 7946524, 9465114

27. MAR01496, EC 1.1.1.170
   4alpha-carboxy-4beta-methyl-5alpha-cholesta-8,24-dien-3beta-ol + NAD+ → 3-keto-4-methylzymosterol + CO2 + H+ + NADH  (cytosol)
   Genes: NSDHL
   Evidence: PMID 14506130, 10369263, 11969204, 12837764, 14506130, 7946524

Genes: HMGCR, MVK, PMVK, IDI1, IDI2, FDFT1, SQLE, LSS, CYP51A1, LBR, TM7SF2, MSMO1, FAXDC2, NSDHL, MAGEA2B, MAGEA2, HSD17B7, EBP, SC5D, DHCR7, DHCR24